KBase model GCF_000011965.2: Vitamin B6 metabolism
Organism: Ruegeria pomeroyi DSS-3
8 reactions and 10 genes.
The model file names no subsystems; reactions are grouped by the subsystem or pathway that their identifiers have in BiGG, VMH, KEGG or MetaCyc, so a group may be only a fragment of its pathway.

- 1-deoxy-D-xylulose5-phosphate + 3-Amino-2-oxopropyl phosphate -> 2 H2O + Phosphate + H+ + Pyridoxine phosphate in the cytosol. pyridoxine 5'-phosphate synthase (EC 2.6.99.2), encoded by SPO_RS16215.
- O2 + Pyridoxine phosphate -> Pyridoxal phosphate + H2O2 in the cytosol. Pyridoxine 5-phosphate:oxygen oxidoreductase (deaminating) (EC 1.4.3.5), encoded by SPO_RS10855.
- H2O + NAD + D-Erythrose4-phosphate -> NADH + 2 H+ + 4-Phosphoerythronate in the cytosol. D-erythrose 4-phosphate:NAD+ oxidoreductase (EC 1.2.1.72), encoded by SPO_RS19680 and SPO_RS03540 and SPO_RS11145 and SPO_RS04410.
- H2O + O2 + Pyridoxamine phosphate -> NH3 + Pyridoxal phosphate + H2O2 in the cytosol. Pyridoxamine-5'-phosphate:oxygen oxidoreductase (deaminating) (EC 1.4.3.5), encoded by SPO_RS10855.
- NAD + 4-(Phosphonooxy)-threonine <-> NADH + H+ + 2-Amino-3-oxo-4-phosphonooxybutyrate in the cytosol. NAD-dependent threonine 4-phosphate dehydrogenase (EC 1.1.1.262), encoded by SPO_RS12480 and SPO_RS21065.
- H2O + 4-(Phosphonooxy)-threonine -> Phosphate + 4-Hydroxy-L-threonine in the cytosol. O-Phospho-4-hydroxy-L-threonine phospho-lyase (adding water) (EC 4.2.3.1), encoded by SPO_RS15560.
- 2-Oxoglutarate + 4-(Phosphonooxy)-threonine <-> L-Glutamate + 2-Oxo-3-hydroxy-4-phosphobutanoate in the cytosol. O-Phospho-4-hydroxy-L-threonine:2-oxoglutarate aminotransferase (EC 2.6.1.52), encoded by SPO_RS16990.
- L-Glutamine + Glyceraldehyde3-phosphate + D-Ribulose5-phosphate -> 3 H2O + Phosphate + Pyridoxal phosphate + L-Glutamate + H+ in the cytosol. Pyridoxal 5-phosphate synthase, no gene assigned.